One subsystem of AGORA2 Staphylococcus aureus M0468, a genome-scale metabolic model of Staphylococcus aureus M0468, version 2.01: 4 reactions and 4 genes.

1. Adenine Phosphoribosyltransferase, EC 2.4.2.7, 2.4.2.8
   Adenine + 5-Phospho-alpha-D-ribose 1-diphosphate => AMP + Diphosphate  (cytosol)
   Genes: U17_RS09565
   Rhea 16612; KEGG R00190; MetaNetX MNXR95482

2. Guanine Phosphoribosyltransferase, EC 2.4.2.22, 2.4.2.7, 2.4.2.8
   Guanine + 5-Phospho-alpha-D-ribose 1-diphosphate => GMP + Diphosphate  (cytosol)
   Genes: U17_RS18240
   Rhea 25427; KEGG R01229; MetaNetX MNXR100409

3. Hypoxanthine Phosphoribosyltransferase (Hypoxanthine), EC 2.4.2.8
   Hypoxanthine + 5-Phospho-alpha-D-ribose 1-diphosphate => IMP + Diphosphate  (cytosol)
   Genes: U17_RS18240
   Rhea 17976; KEGG R01132; MetaNetX MNXR100752

4. uracil phosphoribosyltransferase, EC 2.4.2.9
   5-Phospho-alpha-D-ribose 1-diphosphate + uracil => Diphosphate + UMP  (cytosol)
   Genes: U17_RS06955 and (U17_RS12275 or U17_RS06955)
   KEGG R00966; MetaNetX MNXR105142

Subsystem: Nucleotide salvage pathway